One subsystem of iBif452 (SophiaSantos/DesignOptimizationMicrobialCommunities), a genome-scale metabolic model of an organism or community that the file does not name: 39 reactions.
The model file names no subsystems; reactions are grouped by the subsystem or pathway that their identifiers have in BiGG, VMH, KEGG or MetaCyc, so a group may be only a fragment of its pathway.

reaction | equation | compartment | EC | gene rule | PMID
L-ribulose-phosphate 4-epimerase | L-Ribulose 5-phosphate_C5H9O8P <-> D-Xylulose 5-phosphate | cytosol | 5.1.3.4 | - | -
B-galactosidase | H2O_H2O + Lactose -> D-Galactose_C6H12O6 + D-Glucose_C6H12O6 | cytosol | 3.2.1.108, 3.2.1.23 | - | -
Galactokinase | D-Galactose_C6H12O6 + ATP <-> H+ + alpha-D-Galactose 1-phosphate_C6H13O9P + ADP_C10H15N5O10P2 | cytosol | 2.7.1.6 | - | -
Propionate kinase | Propanoyl phosphate + ADP_C10H15N5O10P2 <-> Propionate (n-C3:0)_C3H5O2 + ATP | cytosol | 2.7.2.15 | - | -
UDPglucose--hexose-1-phosphate uridylyltransferase | alpha-D-Galactose 1-phosphate_C6H13O9P + UDPglucose_C15H24N2O17P2 <-> D-Glucose 1-phosphate + UDPgalactose | cytosol | 2.7.7.12 | - | -
Phosphoglucomutase | D-Glucose 1-phosphate <-> D-Glucose 6-phosphate | cytosol | 5.4.2.2, 5.4.2.5, 5.4.2.8 | - | -
Maltodextrin phosphorylase (maltopentaose) | Phosphate_H3O4P + Maltopentaose_C30H52O26 <-> Maltotetraose + D-Glucose 1-phosphate | cytosol | 2.4.1.1 | - | -
Maltodextrin phosphorylase (maltohexaose) | Maltohexaose + Phosphate_H3O4P <-> D-Glucose 1-phosphate + Maltopentaose_C30H52O26 | cytosol | 2.4.1.1 | - | -
Maltodextrin phosphorylase (maltoheptaose) | Maltoheptaose_C42H72O36 + Phosphate_H3O4P <-> Maltohexaose + D-Glucose 1-phosphate | cytosol | 2.4.1.1 | - | -
Amylomaltase (maltohexaose) | Maltohexaose + Maltose -> D-Glucose_C6H12O6 + Maltoheptaose_C42H72O36 | cytosol | 2.4.1.25 | - | -
Xylose isomerase | D-Glucose_C6H12O6 <-> D-Fructose | cytosol | 5.3.1.5 | - | -
Hexokinase (D-fructose:ATP) | D-Fructose + ATP -> H+ + ADP_C10H15N5O10P2 + D-Fructose 6-phosphate_C6H13O9P | cytosol | 2.7.1.1, 2.7.1.4 | - | -
D-glucose O-acetyltransferase | D-Glucose_C6H12O6 + Acetyl-CoA_C23H38N7O17P3S <-> Coenzyme A_C21H36N7O16P3S + 6-Acetyl-D-glucose_C8H14O7 | cytosol | 2.3.1.79 | - | -
Maltose O-acetyltransferase | Maltose + Acetyl-CoA_C23H38N7O17P3S <-> Coenzyme A_C21H36N7O16P3S + Acetyl-maltose_C14H24O12 | cytosol | 2.3.1.79 | - | -
2-Oxobutanoate formate lyase | 2-Oxobutanoate + Coenzyme A_C21H36N7O16P3S -> Propanoyl-CoA_C24H36N7O17P3S + Formate | cytosol | 2.3.1, 2.3.1.54 | - | -
Phosphate acetyltransferase | Propanoyl-CoA_C24H36N7O17P3S + Phosphate_H3O4P -> Propanoyl phosphate + Coenzyme A_C21H36N7O16P3S | cytosol | 2.3.1.222, 2.3.1.8 | - | -
Maltodextrin glucosidase (maltoheptaose) | H2O_H2O + Maltoheptaose_C42H72O36 -> D-Glucose_C6H12O6 + Maltohexaose | cytosol | 3.2.1.20 | - | -
Maltodextrin glucosidase (maltohexaose) | H2O_H2O + Maltohexaose -> D-Glucose_C6H12O6 + Maltopentaose_C30H52O26 | cytosol | 3.2.1.20 | - | -
Amylomaltase (maltopentaose) | Maltose + Maltopentaose_C30H52O26 -> D-Glucose_C6H12O6 + Maltohexaose | cytosol | 2.4.1.25 | - | -
Maltodextrin glucosidase (maltopentaose) | H2O_H2O + Maltopentaose_C30H52O26 -> D-Glucose_C6H12O6 + Maltotetraose | cytosol | 3.2.1.20, 3.2.1.74 | - | -
Amylomaltase (maltotetraose) | Maltotetraose + Maltose -> D-Glucose_C6H12O6 + Maltopentaose_C30H52O26 | cytosol | 2.4.1.25 | - | -
Maltodextrin glucosidase (maltotetraose) | H2O_H2O + Maltotetraose -> D-Glucose_C6H12O6 + Maltotriose_C18H32O16 | cytosol | - | - | -
Amylomaltase (maltotriose) | Maltose + Maltotriose_C18H32O16 -> D-Glucose_C6H12O6 + Maltotetraose | cytosol | 2.4.1.25 | - | -
Maltodextrin glucosidase (maltotriose) | H2O_H2O + Maltotriose_C18H32O16 -> D-Glucose_C6H12O6 + Maltose | cytosol | 3.2.1.20 | - | -
UDPglucose 4-epimerase | UDPglucose_C15H24N2O17P2 <-> UDPgalactose | cytosol | 5.1.3.2 | - | -
Xylose isomerase | D-Xylose <-> D-Xylulose_C5H10O5 | cytosol | 5.3.1.5 | - | -
Xylulokinase | D-Xylulose_C5H10O5 + ATP -> H+ + D-Xylulose 5-phosphate + ADP_C10H15N5O10P2 | cytosol | 2.7.1.17 | - | -
Ribose 1-phosphokinase | ATP + alpha-D-Ribose 1-phosphate_C5H11O8P -> H+ + D-Ribose 1,5-bisphosphate_C5H8O11P2 + ADP_C10H15N5O10P2 | cytosol | - | - | -
Glycerol-3-phosphate dehydrogenase (NADP) | NADP+_C21H28N7O17P3 + Glycerol 3-phosphate <-> H+ + NADPH_C21H30N7O17P3 + Dihydroxyacetone phosphate_C3H7O6P | cytosol | 1.1.1.94 | - | -
Phosphoglycolate phosphatase | H2O_H2O + 2-Phosphoglycolate -> Phosphate_H3O4P + Glycolate | cytosol | 3.1.3.18 | - | -
A-galactosidase (melibiose) | H2O_H2O + Melibiose_C12H22O11 -> D-Galactose_C6H12O6 + D-Glucose_C6H12O6 | cytosol | 3.2.1.22 | - | -
Ribokinase | ATP + D-Ribose -> alpha-D-Ribose 5-phosphate_C5H11O8P + H+ + ADP_C10H15N5O10P2 | cytosol | 2.7.1.15 | - | -
Alpha-amylase | 1,4-alpha-D-glucan_C36H62O31 -> Maltohexaose | cytosol | - | - | -
Gluconokinase | ATP + D-Gluconate -> H+ + 6-Phospho-D-gluconate_C6H10O10P + ADP_C10H15N5O10P2 | cytosol | 2.7.1.12 | - | -
L-arabinose isomerase | L-Arabinose_C5H10O5 <-> L-Ribulose_C5H10O5 | cytosol | 5.3.1.4, 5.3.1.5 | - | -
Lacaldehyde reductase (S-propane-1,2-diol forming) | H+ + NADH + L-Lactaldehyde <-> (S)-Propane-1,2-diol + NAD+_C21H27N7O14P2 | cytosol | 1.1.1.77 | - | -
Alcohol dehydrogenase (glycerol) | D-Glyceraldehyde + H+ + NADH <-> NAD+_C21H27N7O14P2 + Glycerol | cytosol | 1.1.1.21, 1.1.1.72 | - | -
Beta-fructofuranosidase | H2O_H2O + Sucrose 6-phosphate_C12H21O14P -> D-Glucose 6-phosphate + D-Fructose | cytosol | 3.2.1.26 | - | -
N-acetylglucosamine-6-phosphate deacetylase | N-Acetyl-D-glucosamine 6-phosphate + H2O_H2O -> Acetate + D-Glucosamine 6-phosphate_C6H14NO8P | cytosol | 3.5.1.25 | - | -

Subsystem: Alternate Carbon Metabolism